AGORA2 Ruminiclostridium thermocellum AD2: genome-scale metabolic model of Ruminiclostridium thermocellum AD2 (version 2.01)
AGORA2 reconstructs the metabolism of human-associated microbes: drafts from KBase/ModelSEED refined with the DEMETER pipeline (Heinken et al. 2023, PMID 36658342).

The model has 988 reactions, 953 metabolites and 556 genes. Metabolites by compartment: cytosol 854, extracellular space 99.

Subsystems (reactions, genes):
- Glycerophospholipid metabolism: 134, 10
- Exchange/demand reaction: 110, 114
- Fatty acid synthesis: 109, 13
- Transport, extracellular: 101, 47
- Cell wall biosynthesis: 52, 18
- Nucleotide interconversion: 43, 22
- Glycolysis/gluconeogenesis: 25, 21
- Folate metabolism: 21, 16
- Valine, leucine, and isoleucine metabolism: 20, 12
- Methionine and cysteine metabolism: 20, 16
- Arginine and proline metabolism: 19, 21
- Peptide metabolism: 18, 4
- NAD metabolism: 17, 12
- Pyruvate metabolism: 15, 25
- Vitamin B12 metabolism: 14, 7
- Terpenoid backbone biosynthesis: 14, 9
- Ubiquinone and other terpenoid-quinone biosynthesis: 13, 0
- Aminosugar metabolism: 12, 17
- Histidine metabolism: 12, 13
- Purine synthesis: 11, 9
- Pyrimidine synthesis: 11, 17
- Phenylalanine metabolism: 11, 15
- Pentose phosphate pathway: 11, 13
- CoA synthesis: 10, 7
- Citric acid cycle: 9, 8
- Vitamin B2 metabolism: 9, 6
- Tryptophan metabolism: 8, 7
- Glycine, serine, alanine, and threonine metabolism: 8, 10
- Reactions with no subsystem: 8, 8
- Lysine metabolism: 7, 6
- Vitamin B6 metabolism: 7, 4
- Purine catabolism: 7, 4
- Alanine and aspartate metabolism: 6, 7
- Starch and sucrose metabolism: 6, 6
- Pyrimidine catabolism: 6, 5
- Urea cycle: 5, 4
- Thiamine metabolism: 5, 10
- Biotin metabolism: 5, 5
- Heme synthesis: 5, 5
- Fructose and mannose metabolism: 5, 8
- Glutamate metabolism: 5, 9
- Propanoate metabolism: 4, 8
- Beta-alanine metabolism: 4, 2
- Nucleotide salvage pathway: 4, 4
- Cholesterol metabolism: 4, 4
- Unassigned: 4, 3
- Plant polysaccharide degradation: 3, 1
- Galactose metabolism: 3, 9
- Glyoxylate and dicarboxylate metabolism: 3, 4
- Sulfur metabolism: 3, 5
- Tyrosine metabolism: 3, 6
- Fatty acid oxidation: 2, 5
- Glutathione metabolism: 2, 4
- Lipopolysaccharide biosynthesis: 2, 2
- tRNA Charging: 2, 2
- ROS detoxification: 2, 2
- Benzoate degradation: 1, 1
- Carbon fixation pathways in prokaryotes: 1, 1
- Aminobenzoate degradation: 1, 1
- Tetrahydrobiopterin metabolism: 1, 1
- Miscellaneous: 1, 0
- Nitrogen metabolism: 1, 1
- Oxidative phosphorylation: 1, 1
- Nucleotide sugar metabolism: 1, 1
- Pentose and glucuronate interconversions: 1, 0